Histone phosphorylation in an organism or community that the file does not name
Subsystem of rBioNetDB (TheMEMOLab/SalmonMicrobialGenomeAtlas_SMGA), a genome-scale metabolic model of an organism or community that the file does not name. It holds 20 reactions.
The model file names no subsystems; reactions are grouped by the subsystem or pathway that their identifiers have in BiGG, VMH, KEGG or MetaCyc, so a group may be only a fragment of its pathway.

reaction | equation | compartment | EC | gene rule | PMID
LSERE | O-Phospho-L-serine <=> pdser | cytosol | - | - | -
PHISPT | H+ + L-Ascorbate + nprsphis <=> L-ascorbate-6-phosphate + phis | cytosol | - | - | -
PHPT | ATP C10H12N5O13P3 + phis => H+ + ADP C10H12N5O10P2 + nprsphis | cytosol | - | - | -
PNPHADG | N-Acetyl-D-galactosamine + nprsphis <=> N Acetyl D galactosamine 6 phosphate C8H16NO9P + phis | cytosol | - | - | -
PNPHISNPPT | nprsphis + Arbutin C12H16O7 <=> Arbutin 6-phosphate + phis | cytosol | - | - | -
PNPHISNPT | nprsphis + Salicin C13H18O7 <=> salc6p + phis | cytosol | - | - | -
PNPHISPT | D-Mannitol + nprsphis <=> D-Mannitol 1-phosphate + phis | cytosol | - | - | -
PNPHNPPT | D-Glucose + nprsphis <=> D-Glucose 6-phosphate + phis | cytosol | - | - | -
PNPHNPT | D-Glucosamine + nprsphis <=> D-Glucosamine 6-phosphate + phis | cytosol | - | - | -
PNPHPT | D-Mannose + nprsphis <=> D-Mannose 6-phosphate + phis | cytosol | - | - | -
PNPPHISG | H+ + D Galactosamine C6H13NO5 + nprsphis <=> D Galactosamine 6 phosphate C6H14NO8P + phis | cytosol | - | - | -
PNPPHISPT | H+ + nprsphis + L Sorbose C6H12O6 <=> phis + srbL1p | cytosol | - | - | -
PNPPHNPPT | Maltose C12H22O11 + nprsphis <=> Maltose 6'-phosphate + phis | cytosol | - | - | -
PNPPHNPT | Lactose C12H22O11 + nprsphis <=> Lactose-6-phosphate + phis | cytosol | - | - | -
PNPPHPT | D-Fructose + nprsphis <=> D-Fructose 1-phosphate + phis | cytosol | - | - | -
PPHISNPPT | D-Sorbitol + nprsphis <=> phis + D-Sorbitol 6-phosphate | cytosol | - | - | -
PPHISPT | N-Acetyl-D-glucosamine + nprsphis <=> N-Acetyl-D-glucosamine 6-phosphate + phis | cytosol | - | - | -
PPHNPPT | Galactitol + nprsphis <=> Galactitol 1-phosphate + phis | cytosol | - | - | -
PPHPT | Sucrose C12H22O11 + nprsphis <=> Sucrose 6-phosphate + phis | cytosol | - | - | -
THLSPT | Trehalose + nprsphis <=> Alpha,alpha'-Trehalose 6-phosphate + phis | cytosol | - | - | -